One subsystem of 459 (emmaatlls/git_repository_emma), a genome-scale metabolic model of an organism or community that the file does not name: 33 reactions and 50 genes.
The model file names no subsystems; reactions are grouped by the subsystem or pathway that their identifiers have in BiGG, VMH, KEGG or MetaCyc, so a group may be only a fragment of its pathway.

1. GABA transport via ABC system  periplasm
   4-Aminobutanoate [periplasm] + ATP [cytosol] + H2O [cytosol] → 4-Aminobutanoate [cytosol] + ADP [cytosol] + H+ [cytosol] + Phosphate [cytosol]
   Genes: FOINLA_05766 and FOINLA_05767 and FOINLA_06718 and FOINLA_06719

2. D amino valeric acid transport via ABC system  periplasm
   5-Aminopentanoate [periplasm] + ATP [cytosol] + H2O [cytosol] → 5-Aminopentanoate [cytosol] + ADP [cytosol] + H+ [cytosol] + Phosphate [cytosol]
   Genes: FOINLA_03523 and FOINLA_05532 and FOINLA_05533 and FOINLA_05534 and FOINLA_05535

3. L Alaninylglutamate  LalaLglu  transport via ABC system  periplasm
   L-alanine-L-glutamate [periplasm] + ATP [cytosol] + H2O [cytosol] → L-alanine-L-glutamate [cytosol] + ADP [cytosol] + H+ [cytosol] + Phosphate [cytosol]
   Genes: (FOINLA_03324 and FOINLA_03325 and FOINLA_03326 and FOINLA_03327) or (FOINLA_01614 and FOINLA_03324 and FOINLA_03325 and FOINLA_03326 and FOINLA_03327) or (FOINLA_03324 and FOINLA_03325 and FOINLA_03326 and FOINLA_03327 and FOINLA_07074)

4. L Alaninylhistidine  Ala His  transport via ABC system  periplasm
   L alaninylhistidine [periplasm] + ATP [cytosol] + H2O [cytosol] → ADP [cytosol] + L alaninylhistidine [cytosol] + H+ [cytosol] + Phosphate [cytosol]
   Genes: (FOINLA_03324 and FOINLA_03325 and FOINLA_03326 and FOINLA_03327) or (FOINLA_01614 and FOINLA_03324 and FOINLA_03325 and FOINLA_03326 and FOINLA_03327) or (FOINLA_03324 and FOINLA_03325 and FOINLA_03326 and FOINLA_03327 and FOINLA_07074)

5. L Alaninylleucine  Ala Leu  transport via ABC system  periplasm
   L alaninylleucine [periplasm] + ATP [cytosol] + H2O [cytosol] → ADP [cytosol] + L alaninylleucine [cytosol] + H+ [cytosol] + Phosphate [cytosol]
   Genes: (FOINLA_03324 and FOINLA_03325 and FOINLA_03326 and FOINLA_03327) or (FOINLA_01614 and FOINLA_03324 and FOINLA_03325 and FOINLA_03326 and FOINLA_03327) or (FOINLA_03324 and FOINLA_03325 and FOINLA_03326 and FOINLA_03327 and FOINLA_07074)

6. L Alaninylthreonine  Ala thr  transport via ABC system  periplasm
   L alaninylthreonine [periplasm] + ATP [cytosol] + H2O [cytosol] → ADP [cytosol] + L alaninylthreonine [cytosol] + H+ [cytosol] + Phosphate [cytosol]
   Genes: (FOINLA_03324 and FOINLA_03325 and FOINLA_03326 and FOINLA_03327) or (FOINLA_01614 and FOINLA_03324 and FOINLA_03325 and FOINLA_03326 and FOINLA_03327) or (FOINLA_03324 and FOINLA_03325 and FOINLA_03326 and FOINLA_03327 and FOINLA_07074)

7. L Alaninyltryptophan  Ala Trp  transport via ABC system  periplasm
   L alaninyltryptophan [periplasm] + ATP [cytosol] + H2O [cytosol] → ADP [cytosol] + L alaninyltryptophan [cytosol] + H+ [cytosol] + Phosphate [cytosol]
   Genes: (FOINLA_03324 and FOINLA_03325 and FOINLA_03326 and FOINLA_03327) or (FOINLA_01614 and FOINLA_03324 and FOINLA_03325 and FOINLA_03326 and FOINLA_03327) or (FOINLA_03324 and FOINLA_03325 and FOINLA_03326 and FOINLA_03327 and FOINLA_07074)

8. Beta alanyl L alanine transport via ABC system  periplasm
   ATP [cytosol] + Beta alanylL alanine [periplasm] + H2O [cytosol] → ADP [cytosol] + Beta alanylL alanine [cytosol] + H+ [cytosol] + Phosphate [cytosol]
   Genes: (FOINLA_03324 and FOINLA_03325 and FOINLA_03326 and FOINLA_03327) or (FOINLA_01614 and FOINLA_03324 and FOINLA_03325 and FOINLA_03326 and FOINLA_03327) or (FOINLA_03324 and FOINLA_03325 and FOINLA_03326 and FOINLA_03327 and FOINLA_07074)

9. Beta alanyl beta alanine transport via ABC system  periplasm
   ATP [cytosol] + Beta alanyl beta alanine [periplasm] + H2O [cytosol] → ADP [cytosol] + Beta alanyl beta alanine [cytosol] + H+ [cytosol] + Phosphate [cytosol]
   Genes: (FOINLA_03324 and FOINLA_03325 and FOINLA_03326 and FOINLA_03327) or (FOINLA_01614 and FOINLA_03324 and FOINLA_03325 and FOINLA_03326 and FOINLA_03327) or (FOINLA_03324 and FOINLA_03325 and FOINLA_03326 and FOINLA_03327 and FOINLA_07074)

10. Beta alanyl L glycine transport via ABC system  periplasm
   ATP [cytosol] + Beta alanylL glycine [periplasm] + H2O [cytosol] → ADP [cytosol] + Beta alanylL glycine [cytosol] + H+ [cytosol] + Phosphate [cytosol]
   Genes: (FOINLA_03324 and FOINLA_03325 and FOINLA_03326 and FOINLA_03327) or (FOINLA_01614 and FOINLA_03324 and FOINLA_03325 and FOINLA_03326 and FOINLA_03327) or (FOINLA_03324 and FOINLA_03325 and FOINLA_03326 and FOINLA_03327 and FOINLA_07074)

11. Beta alanyl L leucine transport via ABC system  periplasm
   ATP [cytosol] + Beta alanylL leucine [periplasm] + H2O [cytosol] → ADP [cytosol] + Beta alanylL leucine [cytosol] + H+ [cytosol] + Phosphate [cytosol]
   Genes: (FOINLA_03324 and FOINLA_03325 and FOINLA_03326 and FOINLA_03327) or (FOINLA_01614 and FOINLA_03324 and FOINLA_03325 and FOINLA_03326 and FOINLA_03327) or (FOINLA_03324 and FOINLA_03325 and FOINLA_03326 and FOINLA_03327 and FOINLA_07074)

12. Beta alanyl L alanine transport via ABC system  periplasm
   ATP [cytosol] + Beta Alaninamide [periplasm] + H2O [cytosol] → ADP [cytosol] + Beta Alaninamide [cytosol] + H+ [cytosol] + Phosphate [cytosol]
   Genes: (FOINLA_03324 and FOINLA_03325 and FOINLA_03326 and FOINLA_03327) or (FOINLA_01614 and FOINLA_03324 and FOINLA_03325 and FOINLA_03326 and FOINLA_03327) or (FOINLA_03324 and FOINLA_03325 and FOINLA_03326 and FOINLA_03327 and FOINLA_07074)

13. Carnosine transport via ABC system  periplasm
   ATP [cytosol] + L-Carnosine [periplasm] + H2O [cytosol] → ADP [cytosol] + L-Carnosine [cytosol] + H+ [cytosol] + Phosphate [cytosol]
   Genes: (FOINLA_03324 and FOINLA_03325 and FOINLA_03326 and FOINLA_03327) or (FOINLA_01614 and FOINLA_03324 and FOINLA_03325 and FOINLA_03326 and FOINLA_03327) or (FOINLA_03324 and FOINLA_03325 and FOINLA_03326 and FOINLA_03327 and FOINLA_07074)

14. D leucine transport via ABC system  periplasm
   ATP [cytosol] + H2O [cytosol] + D Leucine [periplasm] → ADP [cytosol] + H+ [cytosol] + D Leucine [cytosol] + Phosphate [cytosol]

15. D lysine transport via ABC system  periplasm
   ATP [cytosol] + H2O [cytosol] + D-Lysine [periplasm] → ADP [cytosol] + H+ [cytosol] + D-Lysine [cytosol] + Phosphate [cytosol]
   Genes: (FOINLA_01032 and FOINLA_01033 and FOINLA_04596 and FOINLA_07025) or (FOINLA_01032 and FOINLA_03151 and FOINLA_03152 and FOINLA_06448) or (FOINLA_04596 and FOINLA_04597 and FOINLA_04598 and FOINLA_06155)

16. Glycine betaine transport via ABC system  periplasm
   ATP [cytosol] + N,N-Dimethylglycine [periplasm] + H2O [cytosol] → ADP [cytosol] + N,N-Dimethylglycine [cytosol] + H+ [cytosol] + Phosphate [cytosol]
   Genes: FOINLA_05371 and FOINLA_05372 and FOINLA_05373

17. Dimethyl sulfone transport via ABC system  periplasm
   ATP [cytosol] + Dimethyl sulfone [periplasm] + H2O [cytosol] → ADP [cytosol] + Dimethyl sulfone [cytosol] + H+ [cytosol] + Phosphate [cytosol]
   Genes: (FOINLA_04629 and FOINLA_04630 and FOINLA_04631) or (FOINLA_06525 and FOINLA_07329 and FOINLA_07330)

18. D valine transport via ABC system  periplasm
   ATP [cytosol] + H2O [cytosol] + D Valine [periplasm] → ADP [cytosol] + H+ [cytosol] + Phosphate [cytosol] + D Valine [cytosol]
   Genes: FOINLA_05530 and FOINLA_05532 and FOINLA_05533 and FOINLA_05534 and FOINLA_05535

19. L ectoine transport via ABC system  periplasm
   ATP [cytosol] + L Ectoine [periplasm] + H2O [cytosol] → ADP [cytosol] + L Ectoine [cytosol] + H+ [cytosol] + Phosphate [cytosol]
   Genes: FOINLA_00032 and FOINLA_00033 and FOINLA_00034 and FOINLA_00035

20. L Glycinylglutamine  Gly Gln  transport via ABC system  periplasm
   ATP [cytosol] + L glycinylglutamine [periplasm] + H2O [cytosol] → ADP [cytosol] + L glycinylglutamine [cytosol] + H+ [cytosol] + Phosphate [cytosol]
   Genes: (FOINLA_03324 and FOINLA_03325 and FOINLA_03326 and FOINLA_03327) or (FOINLA_01614 and FOINLA_03324 and FOINLA_03325 and FOINLA_03326 and FOINLA_03327) or (FOINLA_03324 and FOINLA_03325 and FOINLA_03326 and FOINLA_03327 and FOINLA_07074)

21. L Glycinylglutamate  Gly Glu  transport via ABC system  periplasm
   ATP [cytosol] + L glycinylglutamate [periplasm] + H2O [cytosol] → ADP [cytosol] + L glycinylglutamate [cytosol] + H+ [cytosol] + Phosphate [cytosol]
   Genes: (FOINLA_03324 and FOINLA_03325 and FOINLA_03326 and FOINLA_03327) or (FOINLA_01614 and FOINLA_03324 and FOINLA_03325 and FOINLA_03326 and FOINLA_03327) or (FOINLA_03324 and FOINLA_03325 and FOINLA_03326 and FOINLA_03327 and FOINLA_07074)

22. L Glycinilglycine  Gly Gly  transport via ABC system  periplasm
   ATP [cytosol] + Glycylglycine [periplasm] + H2O [cytosol] → ADP [cytosol] + Glycylglycine [cytosol] + H+ [cytosol] + Phosphate [cytosol]
   Genes: (FOINLA_03324 and FOINLA_03325 and FOINLA_03326 and FOINLA_03327) or (FOINLA_01614 and FOINLA_03324 and FOINLA_03325 and FOINLA_03326 and FOINLA_03327) or (FOINLA_03324 and FOINLA_03325 and FOINLA_03326 and FOINLA_03327 and FOINLA_07074)

23. L Glycinylmethionine  Gly Met  transport via ABC system  periplasm
   ATP [cytosol] + L Glycinylmethionine [periplasm] + H2O [cytosol] → ADP [cytosol] + L Glycinylmethionine [cytosol] + H+ [cytosol] + Phosphate [cytosol]
   Genes: (FOINLA_03324 and FOINLA_03325 and FOINLA_03326 and FOINLA_03327) or (FOINLA_01614 and FOINLA_03324 and FOINLA_03325 and FOINLA_03326 and FOINLA_03327) or (FOINLA_03324 and FOINLA_03325 and FOINLA_03326 and FOINLA_03327 and FOINLA_07074)

24. L Glycinilphenylalanin  Gly Phe  transport via ABC system  periplasm
   ATP [cytosol] + Glycylphenylalanine [periplasm] + H2O [cytosol] → ADP [cytosol] + Glycylphenylalanine [cytosol] + H+ [cytosol] + Phosphate [cytosol]
   Genes: (FOINLA_03324 and FOINLA_03325 and FOINLA_03326 and FOINLA_03327) or (FOINLA_01614 and FOINLA_03324 and FOINLA_03325 and FOINLA_03326 and FOINLA_03327) or (FOINLA_03324 and FOINLA_03325 and FOINLA_03326 and FOINLA_03327 and FOINLA_07074)

25. L Glycinylserine  Gly Ser  transport via ABC system  periplasm
   ATP [cytosol] + L glycinylserine [periplasm] + H2O [cytosol] → ADP [cytosol] + L glycinylserine [cytosol] + H+ [cytosol] + Phosphate [cytosol]
   Genes: (FOINLA_03324 and FOINLA_03325 and FOINLA_03326 and FOINLA_03327) or (FOINLA_01614 and FOINLA_03324 and FOINLA_03325 and FOINLA_03326 and FOINLA_03327) or (FOINLA_03324 and FOINLA_03325 and FOINLA_03326 and FOINLA_03327 and FOINLA_07074)

26. L Histidinylglycine  His Gly  transport via ABC system  periplasm
   ATP [cytosol] + H2O [cytosol] + L histidinylglycine [periplasm] → ADP [cytosol] + H+ [cytosol] + L histidinylglycine [cytosol] + Phosphate [cytosol]
   Genes: (FOINLA_03324 and FOINLA_03325 and FOINLA_03326 and FOINLA_03327) or (FOINLA_01614 and FOINLA_03324 and FOINLA_03325 and FOINLA_03326 and FOINLA_03327) or (FOINLA_03324 and FOINLA_03325 and FOINLA_03326 and FOINLA_03327 and FOINLA_07074)

27. L Histidinylhistidine  His His  transport via ABC system  periplasm
   ATP [cytosol] + H2O [cytosol] + L histidinylhistidine [periplasm] → ADP [cytosol] + H+ [cytosol] + L histidinylhistidine [cytosol] + Phosphate [cytosol]
   Genes: (FOINLA_03324 and FOINLA_03325 and FOINLA_03326 and FOINLA_03327) or (FOINLA_01614 and FOINLA_03324 and FOINLA_03325 and FOINLA_03326 and FOINLA_03327) or (FOINLA_03324 and FOINLA_03325 and FOINLA_03326 and FOINLA_03327 and FOINLA_07074)

28. L leucylleucine  leuleu  transport via ABC system  periplasm
   ATP [cytosol] + H2O [cytosol] + Leucylleucine [periplasm] → ADP [cytosol] + H+ [cytosol] + Leucylleucine [cytosol] + Phosphate [cytosol]
   Genes: (FOINLA_03324 and FOINLA_03325 and FOINLA_03326 and FOINLA_03327) or (FOINLA_01614 and FOINLA_03324 and FOINLA_03325 and FOINLA_03326 and FOINLA_03327) or (FOINLA_03324 and FOINLA_03325 and FOINLA_03326 and FOINLA_03327 and FOINLA_07074)

29. Phenylacetaldehyde transport via ABC system  periplasm
   ATP [cytosol] + H2O [cytosol] + Phenylacetaldehyde [periplasm] → ADP [cytosol] + H+ [cytosol] + Phenylacetaldehyde [cytosol] + Phosphate [cytosol]
   Genes: FOINLA_00084

30. Phenyl ethylamine transport via ABC system  periplasm
   ATP [cytosol] + H2O [cytosol] + Phenethylamine [periplasm] → ADP [cytosol] + H+ [cytosol] + Phenethylamine [cytosol] + Phosphate [cytosol]
   Genes: FOINLA_00084

31. Siroheme transport via ABC system  periplasm to cytosol
   ATP [cytosol] + H2O [cytosol] + Siroheme [periplasm] → ADP [cytosol] + H+ [cytosol] + Phosphate [cytosol] + Siroheme [cytosol]
   Genes: FOINLA_05478 and FOINLA_05479 and FOINLA_05480

32. Urea transport via ABC system (periplasm)
   ATP [cytosol] + H2O [cytosol] + Urea [periplasm] → ADP [cytosol] + H+ [cytosol] + Phosphate [cytosol] + Urea [cytosol]
   Genes: (FOINLA_06933 and FOINLA_06934 and FOINLA_07093) or (FOINLA_07093 and FOINLA_07094 and FOINLA_07095 and FOINLA_07096 and FOINLA_07098)

33. Pentanesulfonate transport via ABC system  periplasm
   ATP [cytosol] + H2O [cytosol] + Pentanesulfonate [periplasm] → ADP [cytosol] + H+ [cytosol] + Pentanesulfonate [cytosol] + Phosphate [cytosol]
   Genes: (FOINLA_04629 and FOINLA_04630 and FOINLA_04631) or (FOINLA_06525 and FOINLA_07329 and FOINLA_07330)

Subsystem: Transport, ABC system